One subsystem of output_orthofinder_from_UTI89 (PaulineGHG/aucomana), a genome-scale metabolic model of an organism or community that the file does not name: 3 reactions and 4 genes.

1. bifunctional biotin--[acetyl-CoA-carboxylase] synthetase/biotin operon repressor
   a [biotin carboxyl-carrier protein]-L-lysine + biotin + ATP → diphosphate + AMP + a [biotin carboxyl-carrier protein]-N6-biotinyl-L-lysine + H+  (cytosol)
   Genes: ECIAI1_4190

2. acetyl CoA carboxylase, biotin carboxylase subunit
   a [biotin carboxyl-carrier-protein dimer]-N6-biotinyl-L-lysine + hydrogencarbonate + ATP → phosphate + a [carboxyl-carrier protein dimer]-N6-carboxybiotinyl-L-lysine + ADP + H+  (cytosol)
   Genes: ECIAI1_3399

3. acetyl-coenzyme A carboxylase carboxyl transferase subunit beta
   acetyl-CoA + a [carboxyl-carrier protein dimer]-N6-carboxybiotinyl-L-lysine → malonyl-CoA + a [biotin carboxyl-carrier-protein dimer]-N6-biotinyl-L-lysine  (cytosol)
   Genes: (ECIAI1_2393) or (ECIAI1_0185)

Genes: ECIAI1_3399, ECIAI1_4190, ECIAI1_2393, ECIAI1_0185

Subsystem: biotin-carboxyl carrier protein assembly